One subsystem of Generated from the BioCyc Pathway/Genome Database Ruegeria pomeroyi DSS-3 (C-CoMP-STC/rpom-fba), a genome-scale metabolic model of an organism or community that the file does not name: 4 reactions and 2 genes.
The model file names no subsystems; reactions are grouped by the subsystem or pathway that their identifiers have in BiGG, VMH, KEGG or MetaCyc, so a group may be only a fragment of its pathway.

1. ACETALD-DEHYDROG-RXN, EC 1.2.1.10
   acetaldehyde + coenzyme A + NAD+ → acetyl-CoA + NADH + H+  (CCO-CYTOSOL)

2. RXN-10814, EC 2.6.1.1, 2.6.1.27, 2.6.1.57
   L-phenylalanine + 2-oxoglutarate ⇌ 3-phenyl-2-oxopropanoate + L-glutamate  (CCO-CYTOSOL)
   Genes: SPO_RS18880

3. PHENYLPYRUVATE-TAUTOMERASE-RXN, EC 5.3.2.1
   3-phenyl-2-oxopropanoate ⇌ enol-phenylpyruvate  (CCO-CYTOSOL)

4. RXN-3641, EC 2.3.1.174
   3-oxoadipyl-CoA + coenzyme A → succinyl-CoA + acetyl-CoA  (CCO-CYTOSOL)
   Genes: pcaF [SPO_RS03825]

Genes: SPO_RS18880, pcaF

Subsystem: Phenylalanine metabolism